One subsystem of Lactobacillus plantarum strain GB-LP1 (Tjmoutinho/Lactobacillus), a genome-scale metabolic model of Lactiplantibacillus plantarum: 4 reactions and 1 gene.
The model file names no subsystems; reactions are grouped by the subsystem or pathway that their identifiers have in BiGG, VMH, KEGG or MetaCyc, so a group may be only a fragment of its pathway.

- S-Adenosyl-L-methionine + Cycloartenol <-> S-Adenosyl-homocysteine + H+ + 24-Methylenecycloartanol in the cytosol. rxn07312 (EC 2.1.1.41), encoded by 1590_._551_._peg_._1541.
- S-Adenosyl-L-methionine + Zymosterol <-> S-Adenosyl-homocysteine + H+ + Fecosterol in the cytosol. S-Adenosyl-L-methionine:zymosterol C-methyltransferase (EC 2.1.1.41), encoded by 1590_._551_._peg_._1541.
- Lanosterol -> Squalene 2,3-oxide in the cytosol. (S)-2,3-Epoxysqualene mutase (cyclizing, lanosterol-forming) (EC 5.4.99.7), no gene assigned.
- H2O + NADP + Squalene 2,3-oxide -> NADPH + O2 + H+ + Supraene in the cytosol. squalene,NADPH:oxygen oxidoreductase (2,3-epoxidizing) (EC 1.14.13.132, 1.14.99.7), no gene assigned.

Subsystem: Steroid biosynthesis